A KEGG organism pathway
Organism: Rhizobium tumorigenes (Prokaryotes > Bacteria > Alphaproteobacteria > Rhizobium) (part 2 of 8)
Projected from a reference pathway through KEGG orthologs, so not all of it need apply to this organism.

Reaction sequence 8:
(8) LL-2,6-Diaminoheptanedioate <=> meso-2,6-Diaminoheptanedioate (R02735, EC 5.1.1.7). Catalysed by diaminopimelate epimerase: dapF (PR017_14635).
(9) meso-2,6-Diaminoheptanedioate <=> L-Lysine. meso-2,6-Diaminoheptanedioate <=> L-Lysine + CO2 (R00451, EC 4.1.1.20). Catalysed by diaminopimelate decarboxylase: lysA (PR017_13890).

Reaction sequence 9:
(1) D-Glyceraldehyde 3-phosphate + Pyruvate <=> 1-Deoxy-D-xylulose 5-phosphate. Pyruvate + D-Glyceraldehyde 3-phosphate <=> 1-Deoxy-D-xylulose 5-phosphate + CO2 (R05636, EC 2.2.1.7). Catalysed by 1-deoxy-D-xylulose-5-phosphate synthase: dxs (PR017_02275).
(2) 1-Deoxy-D-xylulose 5-phosphate <=> 2-C-Methyl-D-erythritol 4-phosphate. 2-C-Methyl-D-erythritol 4-phosphate + NADP+ <=> 1-Deoxy-D-xylulose 5-phosphate + NADPH + H+ (R05688, EC 1.1.1.267). Catalysed by 1-deoxy-D-xylulose-5-phosphate reductoisomerase: dxr (PR017_14160).
(3) 2-C-Methyl-D-erythritol 4-phosphate <=> 4-(Cytidine 5'-diphospho)-2-C-methyl-D-erythritol. 2-C-Methyl-D-erythritol 4-phosphate + CTP <=> 4-(Cytidine 5'-diphospho)-2-C-methyl-D-erythritol + Diphosphate (R05633, EC 2.7.7.60). Catalysed by 2-C-methyl-D-erythritol 4-phosphate cytidylyltransferase / 2-C-methyl-D-erythritol 2,4-cyclodiphosphate synthase: PR017_06315.
(4) 4-(Cytidine 5'-diphospho)-2-C-methyl-D-erythritol <=> 2-Phospho-4-(cytidine 5'-diphospho)-2-C-methyl-D-erythritol. 4-(Cytidine 5'-diphospho)-2-C-methyl-D-erythritol + ATP <=> 2-Phospho-4-(cytidine 5'-diphospho)-2-C-methyl-D-erythritol + ADP (R05634, EC 2.7.1.148). Catalysed by 4-diphosphocytidyl-2-C-methyl-D-erythritol kinase: PR017_02040.
(5) 2-Phospho-4-(cytidine 5'-diphospho)-2-C-methyl-D-erythritol <=> 2-C-Methyl-D-erythritol 2,4-cyclodiphosphate. 2-Phospho-4-(cytidine 5'-diphospho)-2-C-methyl-D-erythritol <=> 2-C-Methyl-D-erythritol 2,4-cyclodiphosphate + CMP (R05637, EC 4.6.1.12). Catalysed by 2-C-methyl-D-erythritol 4-phosphate cytidylyltransferase / 2-C-methyl-D-erythritol 2,4-cyclodiphosphate synthase: PR017_06315.
(6) 2-C-Methyl-D-erythritol 2,4-cyclodiphosphate <=> 1-Hydroxy-2-methyl-2-butenyl 4-diphosphate. 2-C-Methyl-D-erythritol 2,4-cyclodiphosphate + 2 Reduced ferredoxin <=> 1-Hydroxy-2-methyl-2-butenyl 4-diphosphate + H2O + 2 Oxidized ferredoxin (R08689, EC 1.17.7.1). Catalysed by (E)-4-hydroxy-3-methylbut-2-enyl-diphosphate synthase: ispG (PR017_15050). Alternatively: 1-Hydroxy-2-methyl-2-butenyl 4-diphosphate + H2O + Oxidized flavodoxin <=> 2-C-Methyl-D-erythritol 2,4-cyclodiphosphate + Reduced flavodoxin (R10859, EC 1.17.7.3). Catalysed by (E)-4-hydroxy-3-methylbut-2-enyl-diphosphate synthase: ispG.
(7) 1-Hydroxy-2-methyl-2-butenyl 4-diphosphate <=> Isopentenyl diphosphate. 1-Hydroxy-2-methyl-2-butenyl 4-diphosphate + 2 Reduced ferredoxin + 2 H+ <=> Isopentenyl diphosphate + 2 Oxidized ferredoxin + H2O (R05884, EC 1.17.7.4). Catalysed by 4-hydroxy-3-methylbut-2-en-1-yl diphosphate reductase: ispH (PR017_02445).
(8) Isopentenyl diphosphate <=> Dimethylallyl diphosphate (R01123, EC 5.3.3.2). Catalysed by isopentenyl-diphosphate Delta-isomerase: idi (PR017_22495).

Reaction sequence 10:
(1) GTP <=> Formamidopyrimidine nucleoside triphosphate. GTP + H2O <=> Formamidopyrimidine nucleoside triphosphate (R00428, EC 3.5.4.16). Catalysed by GTP cyclohydrolase IA: folE (PR017_06890), folE (PR017_26420).
(2) Formamidopyrimidine nucleoside triphosphate <=> 2,5-Diaminopyrimidine nucleoside triphosphate. Formamidopyrimidine nucleoside triphosphate + H2O <=> 2,5-Diaminopyrimidine nucleoside triphosphate + Formate (R05046, EC 3.5.4.16). Catalysed by GTP cyclohydrolase IA: folE.
(3) 2,5-Diaminopyrimidine nucleoside triphosphate <=> 2,5-Diamino-6-(5'-triphosphoryl-3',4'-trihydroxy-2'-oxopentyl)-amino-4-oxopyrimidine (R05048, EC 3.5.4.16). Catalysed by GTP cyclohydrolase IA: folE.
(4) 2,5-Diamino-6-(5'-triphosphoryl-3',4'-trihydroxy-2'-oxopentyl)-amino-4-oxopyrimidine <=> 7,8-Dihydroneopterin 3'-triphosphate. 7,8-Dihydroneopterin 3'-triphosphate + H2O <=> 2,5-Diamino-6-(5'-triphosphoryl-3',4'-trihydroxy-2'-oxopentyl)-amino-4-oxopyrimidine (R04639, EC 3.5.4.16). Catalysed by GTP cyclohydrolase IA: folE.
(5) 7,8-Dihydroneopterin 3'-triphosphate <=> 6-Carboxy-5,6,7,8-tetrahydropterin. 7,8-Dihydroneopterin 3'-triphosphate + H2O <=> 6-Carboxy-5,6,7,8-tetrahydropterin + Acetaldehyde + Triphosphate (R09959, EC 4.1.2.50). Catalysed by 6-pyruvoyltetrahydropterin/6-carboxytetrahydropterin synthase: queD (PR017_12040).
(6) 6-Carboxy-5,6,7,8-tetrahydropterin <=> 7-Carboxy-7-carbaguanine. 6-Carboxy-5,6,7,8-tetrahydropterin <=> 7-Carboxy-7-carbaguanine + Ammonia (R10002, EC 4.3.99.3). Catalysed by 7-carboxy-7-deazaguanine synthase: queE (PR017_12035).
(7) 7-Carboxy-7-carbaguanine <=> 7-Cyano-7-carbaguanine. 2 ATP + Ammonia + 7-Carboxy-7-carbaguanine <=> 2 AMP + 2 Diphosphate + 7-Cyano-7-carbaguanine (R09978, EC 6.3.4.20). Catalysed by 7-cyano-7-deazaguanine synthase: queC (PR017_12045).
(8) 7-Cyano-7-carbaguanine <=> 7-Aminomethyl-7-carbaguanine. 7-Aminomethyl-7-carbaguanine + 2 NADP+ <=> 7-Cyano-7-carbaguanine + 2 NADPH + 2 H+ (R07605, EC 1.7.1.13). Catalysed by 7-cyano-7-deazaguanine reductase: queF (PR017_10280).

Reaction sequence 11:
(1) Phosphoenolpyruvate + D-Erythrose 4-phosphate <=> 2-Dehydro-3-deoxy-D-arabino-heptonate 7-phosphate. Phosphoenolpyruvate + D-Erythrose 4-phosphate + H2O <=> 2-Dehydro-3-deoxy-D-arabino-heptonate 7-phosphate + Orthophosphate (R01826, EC 2.5.1.54). Catalysed by 3-deoxy-7-phosphoheptulonate synthase: PR017_05430, PR017_07850.
(2) 2-Dehydro-3-deoxy-D-arabino-heptonate 7-phosphate <=> 3-Dehydroquinate. 2-Dehydro-3-deoxy-D-arabino-heptonate 7-phosphate <=> 3-Dehydroquinate + Orthophosphate (R03083, EC 4.2.3.4). Catalysed by 3-dehydroquinate synthase: aroB (PR017_14025).
(3) 3-Dehydroquinate <=> 3-Dehydroshikimate. 3-Dehydroquinate <=> 3-Dehydroshikimate + H2O (R03084, EC 4.2.1.10). Catalysed by 3-dehydroquinate dehydratase II: aroQ (PR017_26010).
(4) 3-Dehydroshikimate <=> Shikimate. Shikimate + NADP+ <=> 3-Dehydroshikimate + NADPH + H+ (R02413, EC 1.1.1.25). Catalysed by shikimate dehydrogenase: PR017_15605.
(5) Shikimate <=> Shikimate 3-phosphate. ATP + Shikimate <=> ADP + Shikimate 3-phosphate (R02412, EC 2.7.1.71). Catalysed by shikimate kinase: PR017_14030.
(6) Shikimate 3-phosphate <=> 5-O-(1-Carboxyvinyl)-3-phosphoshikimate. Phosphoenolpyruvate + Shikimate 3-phosphate <=> Orthophosphate + 5-O-(1-Carboxyvinyl)-3-phosphoshikimate (R03460, EC 2.5.1.19). Catalysed by 3-phosphoshikimate 1-carboxyvinyltransferase: PR017_02110.
(7) 5-O-(1-Carboxyvinyl)-3-phosphoshikimate <=> Chorismate. 5-O-(1-Carboxyvinyl)-3-phosphoshikimate <=> Chorismate + Orthophosphate (R01714, EC 4.2.3.5). Catalysed by chorismate synthase: aroC (PR017_02325).

Reaction sequence 12:
(1) D-Fructose 6-phosphate <=> D-Glucosamine 6-phosphate. L-Glutamine + D-Fructose 6-phosphate <=> L-Glutamate + D-Glucosamine 6-phosphate (R00768, EC 2.6.1.16). Catalysed by glutamine---fructose-6-phosphate transaminase (isomerizing): glmS (PR017_06475), PR017_14880.
(2) D-Glucosamine 6-phosphate <=> alpha-D-Glucosamine 1-phosphate. alpha-D-Glucosamine 1-phosphate <=> D-Glucosamine 6-phosphate (R02060, EC 5.4.2.10). Catalysed by phosphoglucosamine mutase: glmM (PR017_11580).
(3) alpha-D-Glucosamine 1-phosphate <=> N-Acetyl-alpha-D-glucosamine 1-phosphate. Acetyl-CoA + alpha-D-Glucosamine 1-phosphate <=> CoA + N-Acetyl-alpha-D-glucosamine 1-phosphate (R05332, EC 2.3.1.157). Catalysed by bifunctional UDP-N-acetylglucosamine pyrophosphorylase / glucosamine-1-phosphate N-acetyltransferase: glmU (PR017_06470).
(4) N-Acetyl-alpha-D-glucosamine 1-phosphate <=> UDP-N-acetyl-alpha-D-glucosamine. UTP + N-Acetyl-alpha-D-glucosamine 1-phosphate <=> Diphosphate + UDP-N-acetyl-alpha-D-glucosamine (R00416, EC 2.7.7.23). Catalysed by bifunctional UDP-N-acetylglucosamine pyrophosphorylase / glucosamine-1-phosphate N-acetyltransferase: glmU.
(5) UDP-N-acetyl-alpha-D-glucosamine <=> UDP-N-acetyl-3-(1-carboxyvinyl)-D-glucosamine. Phosphoenolpyruvate + UDP-N-acetyl-alpha-D-glucosamine <=> UDP-N-acetyl-3-(1-carboxyvinyl)-D-glucosamine + Orthophosphate (R00660, EC 2.5.1.7). Catalysed by UDP-N-acetylglucosamine 1-carboxyvinyltransferase: murA (PR017_12785).
(6) UDP-N-acetyl-3-(1-carboxyvinyl)-D-glucosamine <=> UDP-N-acetylmuramate. UDP-N-acetylmuramate + NAD+ <=> UDP-N-acetyl-3-(1-carboxyvinyl)-D-glucosamine + NADH + H+ (R03191, EC 1.3.1.98). Catalysed by UDP-N-acetylmuramate dehydrogenase: murB (PR017_09220). Alternatively: UDP-N-acetylmuramate + NADP+ <=> UDP-N-acetyl-3-(1-carboxyvinyl)-D-glucosamine + NADPH + H+ (R03192, EC 1.3.1.98). Catalysed by UDP-N-acetylmuramate dehydrogenase: murB.

Reaction sequence 13:
(1) Chorismate <=> Anthranilate. Chorismate + Ammonia <=> Anthranilate + Pyruvate + H2O (R00985, EC 4.1.3.27). Catalysed by anthranilate synthase: PR017_10290. Alternatively: Chorismate + L-Glutamine <=> Anthranilate + Pyruvate + L-Glutamate (R00986, EC 4.1.3.27). Catalysed by anthranilate synthase: PR017_10290.
(2) Anthranilate <=> N-(5-Phospho-D-ribosyl)anthranilate. N-(5-Phospho-D-ribosyl)anthranilate + Diphosphate <=> Anthranilate + 5-Phospho-alpha-D-ribose 1-diphosphate (R01073, EC 2.4.2.18). Catalysed by anthranilate phosphoribosyltransferase: trpD (PR017_06710).
(3) N-(5-Phospho-D-ribosyl)anthranilate <=> 1-(2-Carboxyphenylamino)-1-deoxy-D-ribulose 5-phosphate (R03509, EC 5.3.1.24). Catalysed by phosphoribosylanthranilate isomerase: PR017_15685.
(4) 1-(2-Carboxyphenylamino)-1-deoxy-D-ribulose 5-phosphate <=> Indoleglycerol phosphate. 1-(2-Carboxyphenylamino)-1-deoxy-D-ribulose 5-phosphate <=> Indoleglycerol phosphate + CO2 + H2O (R03508, EC 4.1.1.48). Catalysed by indole-3-glycerol phosphate synthase: trpC (PR017_06705).
(5) Indoleglycerol phosphate <=> L-Tryptophan. L-Serine + Indoleglycerol phosphate <=> L-Tryptophan + D-Glyceraldehyde 3-phosphate + H2O (R02722, EC 4.2.1.20). Catalysed by tryptophan synthase alpha chain: trpA (PR017_15695); tryptophan synthase beta chain: trpB (PR017_15690).

Reaction sequence 14:
(1) L-Glutamate <=> N-Acetyl-L-glutamate. Acetyl-CoA + L-Glutamate <=> CoA + N-Acetyl-L-glutamate (R00259, EC 2.3.1.1). Catalysed by glutamate N-acetyltransferase / amino-acid N-acetyltransferase: argJ (PR017_13725).
(2) N-Acetyl-L-glutamate <=> N-Acetyl-L-glutamate 5-phosphate. ATP + N-Acetyl-L-glutamate <=> ADP + N-Acetyl-L-glutamate 5-phosphate (R02649, EC 2.7.2.8). Catalysed by acetylglutamate kinase: argB (PR017_00355).
(3) N-Acetyl-L-glutamate 5-phosphate <=> N-Acetyl-L-glutamate 5-semialdehyde. N-Acetyl-L-glutamate 5-semialdehyde + Orthophosphate + NADP+ <=> N-Acetyl-L-glutamate 5-phosphate + NADPH + H+ (R03443, EC 1.2.1.38). Catalysed by N-acetyl-gamma-glutamyl-phosphate reductase: argC (PR017_04810).
(4) N-Acetyl-L-glutamate 5-semialdehyde <=> N-Acetylornithine. N-Acetylornithine + 2-Oxoglutarate <=> N-Acetyl-L-glutamate 5-semialdehyde + L-Glutamate (R02283, EC 2.6.1.11). Catalysed by acetylornithine/N-succinyldiaminopimelate aminotransferase: PR017_00630.
(5) N-Acetylornithine <=> L-Ornithine. N-Acetylornithine + H2O <=> Acetate + L-Ornithine (R00669, EC 3.5.1.16). Catalysed by acetylornithine deacetylase: argE (PR017_28160). Alternatively: N-Acetylornithine + L-Glutamate <=> L-Ornithine + N-Acetyl-L-glutamate (R02282, EC 2.3.1.35). Catalysed by glutamate N-acetyltransferase / amino-acid N-acetyltransferase: argJ.

Reaction sequence 15:
(1) Uracil <=> 5,6-Dihydrouracil. 5,6-Dihydrouracil + NAD+ <=> Uracil + NADH + H+ (R00977, EC 1.3.1.1). Catalysed by dihydropyrimidine dehydrogenase (NAD+) subunit PreT: PR017_10835; dihydropyrimidine dehydrogenase (NAD+) subunit PreA: preA (PR017_10840).
(2) 5,6-Dihydrouracil <=> 3-Ureidopropionate. 5,6-Dihydrouracil + H2O <=> 3-Ureidopropionate (R02269, EC 3.5.2.2). Catalysed by dihydropyrimidinase: hydA (PR017_10870), hydA (PR017_24650).
(3) 3-Ureidopropionate <=> beta-Alanine. 3-Ureidopropionate + H2O <=> beta-Alanine + CO2 + Ammonia (R00905, EC 3.5.1.6). Catalysed by beta-ureidopropionase / N-carbamoyl-L-amino-acid hydrolase: PR017_10860.
(4) New starting compound: Thymine <=> (R)-5,6-Dihydrothymine. (R)-5,6-Dihydrothymine + NAD+ <=> Thymine + NADH + H+ (R11026, EC 1.3.1.1). Catalysed by dihydropyrimidine dehydrogenase (NAD+) subunit PreT: PR017_10835; dihydropyrimidine dehydrogenase (NAD+) subunit PreA: preA.
(5) (R)-5,6-Dihydrothymine <=> (R)-3-Ureidoisobutyrate. (R)-5,6-Dihydrothymine + H2O <=> (R)-3-Ureidoisobutyrate (R03055, EC 3.5.2.2). Catalysed by dihydropyrimidinase: hydA.
(6) (R)-3-Ureidoisobutyrate <=> (R)-3-Amino-2-methylpropanoate. (R)-3-Ureidoisobutyrate + H2O <=> (R)-3-Amino-2-methylpropanoate + CO2 + Ammonia (R04666, EC 3.5.1.6). Catalysed by beta-ureidopropionase / N-carbamoyl-L-amino-acid hydrolase: PR017_10860.

Reaction sequence 16:
(1) Glycerone phosphate <=> D-Glyceraldehyde 3-phosphate. D-Glyceraldehyde 3-phosphate <=> Glycerone phosphate (R01015, EC 5.3.1.1). Catalysed by triosephosphate isomerase (TIM): tpiA (PR017_06655).
(2) D-Glyceraldehyde 3-phosphate <=> 3-Phospho-D-glyceroyl phosphate. D-Glyceraldehyde 3-phosphate + Orthophosphate + NAD+ <=> 3-Phospho-D-glyceroyl phosphate + NADH + H+ (R01061, EC 1.2.1.12). Catalysed by glyceraldehyde 3-phosphate dehydrogenase (phosphorylating): gap (PR017_11740).
(3) 3-Phospho-D-glyceroyl phosphate <=> 3-Phospho-D-glycerate. ATP + 3-Phospho-D-glycerate <=> ADP + 3-Phospho-D-glyceroyl phosphate (R01512, EC 2.7.2.3). Catalysed by phosphoglycerate kinase: PR017_11750.
(4) 3-Phospho-D-glycerate <=> 2-Phospho-D-glycerate. 2-Phospho-D-glycerate <=> 3-Phospho-D-glycerate (R01518, EC 5.4.2.11). Catalysed by 2,3-bisphosphoglycerate-dependent phosphoglycerate mutase: PR017_03195, PR017_16375.
(5) 2-Phospho-D-glycerate <=> Phosphoenolpyruvate. 2-Phospho-D-glycerate <=> Phosphoenolpyruvate + H2O (R00658, EC 4.2.1.11). Catalysed by enolase 1/2/3: eno (PR017_06250), PR017_19020.
(6) Phosphoenolpyruvate <=> Pyruvate. ATP + Pyruvate <=> ADP + Phosphoenolpyruvate (R00200, EC 2.7.1.40). Catalysed by pyruvate kinase: pyk (PR017_12010).

Reaction sequence 17:
(1) L-Aspartate <=> 4-Phospho-L-aspartate. Reaction R00480 (PR017_13635), as in step 1 of reaction sequence 8.
(2) 4-Phospho-L-aspartate <=> L-Aspartate 4-semialdehyde. Reaction R02291 (PR017_15435), as in step 2 of reaction sequence 8.
(3) L-Aspartate 4-semialdehyde <=> L-Homoserine. L-Homoserine + NAD+ <=> L-Aspartate 4-semialdehyde + NADH + H+ (R01773, EC 1.1.1.3). Catalysed by homoserine dehydrogenase: PR017_08145. Alternatively: L-Homoserine + NADP+ <=> L-Aspartate 4-semialdehyde + NADPH + H+ (R01775, EC 1.1.1.3). Catalysed by homoserine dehydrogenase: PR017_08145.
(4) L-Homoserine <=> O-Phospho-L-homoserine. ATP + L-Homoserine <=> ADP + O-Phospho-L-homoserine (R01771, EC 2.7.1.39). Catalysed by homoserine kinase type II: PR017_02450.
(5) O-Phospho-L-homoserine <=> L-Threonine. O-Phospho-L-homoserine + H2O <=> L-Threonine + Orthophosphate (R01466, EC 4.2.3.1). Catalysed by threonine synthase: thrC (PR017_02505).

Reaction sequence 18:
(1) Nicotinate <=> 6-Hydroxynicotinate. Nicotinate + H2O + 2 Ferricytochrome <=> 6-Hydroxynicotinate + 2 Ferrocytochrome + 2 H+ (R09473, EC 1.17.2.1). Catalysed by nicotinate dehydrogenase subunit A: PR017_19760; nicotinate dehydrogenase subunit B: PR017_19765.
(2) 6-Hydroxynicotinate <=> 2,5-Dihydroxypyridine. 6-Hydroxynicotinate + NADH + Oxygen + H+ <=> 2,5-Dihydroxypyridine + NAD+ + CO2 + H2O (R08764, EC 1.14.13.114). Catalysed by 6-hydroxynicotinate 3-monooxygenase: PR017_19755.
(3) 2,5-Dihydroxypyridine <=> N-Formylmaleamic acid. 2,5-Dihydroxypyridine + Oxygen <=> N-Formylmaleamic acid (R09125, EC 1.13.11.9). Catalysed by 2,5-dihydroxypyridine 5,6-dioxygenase: PR017_19735.
(4) N-Formylmaleamic acid <=> Maleamate. N-Formylmaleamic acid + H2O <=> Maleamate + Formate (R09126, EC 3.5.1.106). Catalysed by N-formylmaleamate deformylase: PR017_19750.
(5) Maleamate <=> Maleic acid. Maleic acid + Ammonia <=> Maleamate + H2O (R03540, EC 3.5.1.107). Catalysed by maleamate amidohydrolase: PR017_19740.
(6) Maleic acid <=> Fumarate (R01087, EC 5.2.1.1). Catalysed by maleate isomerase: PR017_19745.

Reaction sequence 19:
(1) D-Glucose 1-phosphate <=> ADP-glucose. ATP + D-Glucose 1-phosphate <=> Diphosphate + ADP-glucose (R00948, EC 2.7.7.27). Catalysed by glucose-1-phosphate adenylyltransferase: glgC (PR017_12250).
(2) ADP-glucose <=> Amylose. ADP-glucose + Amylose <=> ADP + Amylose (R02421, EC 2.4.1.21). Catalysed by starch synthase: glgA (PR017_12255).
(3) Amylose <=> Starch (R02110, EC 2.4.1.18). Catalysed by 1,4-alpha-glucan branching enzyme: glgB (PR017_12245), glgB (PR017_26920).
(4) Starch <=> Maltodextrin. Starch + n H2O <=> (n+1) Maltodextrin (R11261, EC 3.2.1.68). Catalysed by isoamylase: glgX (PR017_17595).
(5) Maltodextrin <=> 1-alpha-D-[(1->4)-alpha-D-Glucosyl](n-1)-alpha-D-glucopyranoside (R01824, EC 5.4.99.15). Catalysed by (1->4)-alpha-D-glucan 1-alpha-D-glucosylmutase: treY (PR017_17505).
(6) 1-alpha-D-[(1->4)-alpha-D-Glucosyl](n-1)-alpha-D-glucopyranoside <=> alpha,alpha-Trehalose. 1-alpha-D-[(1->4)-alpha-D-Glucosyl](n-1)-alpha-D-glucopyranoside + H2O <=> alpha,alpha-Trehalose + Maltodextrin (R11256, EC 3.2.1.141). Catalysed by maltooligosyltrehalose trehalohydrolase: treZ (PR017_16450).

Reaction sequence 20:
(1) Betaine <=> N,N-Dimethylglycine. Betaine + NADH + H+ + Oxygen <=> N,N-Dimethylglycine + NAD+ + Formaldehyde + H2O (R13016, EC 1.14.13.251). Catalysed by glycine betaine monooxygenase A: PR017_02210; glycine betaine monooxygenase B: PR017_02215.
(2) N,N-Dimethylglycine <=> Sarcosine. N,N-Dimethylglycine + Tetrahydrofolate + Electron-transferring flavoprotein <=> Sarcosine + 5,10-Methylenetetrahydrofolate + Reduced electron-transferring flavoprotein (R01565, EC 1.5.8.4). Catalysed by dimethylglycine dehydrogenase: PR017_11065, PR017_27300.
(3) Sarcosine <=> Glycine. Sarcosine + H2O + Oxygen <=> Glycine + Formaldehyde + Hydrogen peroxide (R00610, EC 1.5.3.1). Catalysed by sarcosine oxidase: solA (PR017_26730); sarcosine oxidase, subunit alpha: PR017_12280; sarcosine oxidase, subunit beta: PR017_12290; sarcosine oxidase, subunit delta: PR017_12285; sarcosine oxidase, subunit gamma: PR017_12275. Alternatively: Sarcosine + Tetrahydrofolate + Oxygen <=> Glycine + 5,10-Methylenetetrahydrofolate + Hydrogen peroxide (R12967, EC 1.5.3.24). Catalysed by sarcosine oxidase, subunit alpha: PR017_12280; sarcosine oxidase, subunit beta: PR017_12290; sarcosine oxidase, subunit delta: PR017_12285; sarcosine oxidase, subunit gamma: PR017_12275.
(4) Glycine <=> L-Serine. 5,10-Methylenetetrahydrofolate + Glycine + H2O <=> Tetrahydrofolate + L-Serine (R00945, EC 2.1.2.1). Catalysed by glycine hydroxymethyltransferase: PR017_04610.
(5) L-Serine <=> Pyruvate. L-Serine <=> Pyruvate + Ammonia (R00220, EC 4.3.1.17, 4.3.1.19). Catalysed by L-serine dehydratase: PR017_07175; threonine dehydratase: ilvA (PR017_05890), PR017_11930.

Reaction sequence 21 (genes listed for only part of it):
(1) AMP <=> IMP. Reaction R00181. No gene is listed for this step.
(2) IMP <=> Inosine. IMP + H2O <=> Inosine + Orthophosphate (R01126, EC 3.1.3.5). Catalysed by 5'-nucleotidase / UDP-sugar diphosphatase: PR017_12015.
(3) From the substrate of step 1: AMP <=> Adenosine. AMP + H2O <=> Adenosine + Orthophosphate (R00183, EC 3.1.3.5). Catalysed by 5'-nucleotidase / UDP-sugar diphosphatase: PR017_12015.
(4) Adenosine <=> Inosine. Adenosine + H2O <=> Inosine + Ammonia (R01560, EC 3.5.4.4). Catalysed by adenosine deaminase: PR017_16090; purine-nucleoside/S-methyl-5'-thioadenosine phosphorylase / adenosine deaminase: pgeF (PR017_10030).
(5) Inosine <=> Hypoxanthine. Inosine + Orthophosphate <=> Hypoxanthine + alpha-D-Ribose 1-phosphate (R01863, EC 2.4.2.1). Catalysed by purine-nucleoside phosphorylase: PR017_16065; purine-nucleoside/S-methyl-5'-thioadenosine phosphorylase / adenosine deaminase: pgeF.
(6) Hypoxanthine <=> Xanthine. Hypoxanthine + NAD+ + H2O <=> Xanthine + NADH + H+ (R01768, EC 1.17.1.4). Catalysed by xanthine dehydrogenase YagR molybdenum-binding subunit: PR017_11540; xanthine dehydrogenase YagS FAD-binding subunit: PR017_11535; xanthine dehydrogenase iron-sulfur-binding subunit: PR017_18850; xanthine dehydrogenase small subunit: xdhA (PR017_10510); xanthine dehydrogenase large subunit: xdhB (PR017_10515); xanthine dehydrogenase YagT iron-sulfur-binding subunit: PR017_11530.
(7) Xanthine <=> Urate. Xanthine + NAD+ + H2O <=> Urate + NADH + H+ (R02103, EC 1.17.1.4). Catalysed by xanthine dehydrogenase YagR molybdenum-binding subunit: PR017_11540; xanthine dehydrogenase YagS FAD-binding subunit: PR017_11535; xanthine dehydrogenase iron-sulfur-binding subunit: PR017_18850; xanthine dehydrogenase small subunit: xdhA; xanthine dehydrogenase large subunit: xdhB; xanthine dehydrogenase YagT iron-sulfur-binding subunit: PR017_11530.

Reaction sequence 22:
(1) IMP <=> Xanthosine 5'-phosphate. IMP + NAD+ + H2O <=> Xanthosine 5'-phosphate + NADH + H+ (R01130, EC 1.1.1.205). Catalysed by IMP dehydrogenase: guaB (PR017_01660).
(2) Xanthosine 5'-phosphate <=> GMP. ATP + Xanthosine 5'-phosphate + Ammonia <=> AMP + Diphosphate + GMP (R01230, EC 6.3.5.2). Catalysed by GMP synthase (glutamine-hydrolysing): PR017_14420, guaA (PR017_17040). Alternatively: ATP + Xanthosine 5'-phosphate + L-Glutamine + H2O <=> AMP + Diphosphate + GMP + L-Glutamate (R01231, EC 6.3.5.2). Catalysed by GMP synthase (glutamine-hydrolysing): PR017_14420, guaA.
(3) GMP <=> GDP. ATP + GMP <=> ADP + GDP (R00332, EC 2.7.4.8). Catalysed by guanylate kinase: gmk (PR017_04305).
(4) GDP <=> GTP. ATP + GDP <=> ADP + GTP (R00330, EC 2.7.4.6). Catalysed by nucleoside-diphosphate kinase: ndk (PR017_04370).

Reaction sequence 23:
(1) UMP <=> UDP. ATP + UMP <=> ADP + UDP (R00158, EC 2.7.4.22). Catalysed by uridylate kinase: pyrH (PR017_06170).
(2) UDP <=> UTP. ATP + UDP <=> ADP + UTP (R00156, EC 2.7.4.6). Catalysed by nucleoside-diphosphate kinase: ndk.
(3) UTP <=> CTP. ATP + UTP + Ammonia <=> ADP + Orthophosphate + CTP (R00571, EC 6.3.4.2). Catalysed by CTP synthase: PR017_06665. Alternatively: ATP + UTP + L-Glutamine + H2O <=> ADP + Orthophosphate + CTP + L-Glutamate (R00573, EC 6.3.4.2). Catalysed by CTP synthase: PR017_06665.
(4) CTP <=> CDP. ATP + CDP <=> ADP + CTP (R00570, EC 2.7.4.6). Catalysed by nucleoside-diphosphate kinase: ndk.

Reaction sequence 24:
(1) L-Histidine <=> Urocanate. L-Histidine <=> Urocanate + Ammonia (R01168, EC 4.3.1.3). Catalysed by histidine ammonia-lyase: PR017_02355, PR017_26735, hutH (PR017_26780).
(2) Urocanate <=> 4-Imidazolone-5-propanoate. 4-Imidazolone-5-propanoate <=> Urocanate + H2O (R02914, EC 4.2.1.49). Catalysed by urocanate hydratase: hutU (PR017_26790).
(3) 4-Imidazolone-5-propanoate <=> N-Formimino-L-glutamate. 4-Imidazolone-5-propanoate + H2O <=> N-Formimino-L-glutamate (R02288, EC 3.5.2.7). Catalysed by imidazolonepropionase: hutI (PR017_26775).
(4) N-Formimino-L-glutamate <=> N-Formyl-L-glutamate. N-Formimino-L-glutamate + H2O <=> N-Formyl-L-glutamate + Ammonia (R02286, EC 3.5.3.13). Catalysed by formimidoylglutamate deiminase: PR017_26770.
(5) N-Formyl-L-glutamate <=> L-Glutamate. N-Formyl-L-glutamate + H2O <=> Formate + L-Glutamate (R00525, EC 3.5.1.68). Catalysed by N-formylglutamate deformylase: hutG (PR017_26785).

Reaction sequence 25:
(1) Pantothenate <=> D-4'-Phosphopantothenate. ATP + Pantothenate <=> ADP + D-4'-Phosphopantothenate (R03018, EC 2.7.1.33). Catalysed by type I pantothenate kinase: coaA (PR017_15790).
(2) D-4'-Phosphopantothenate <=> (R)-4'-Phosphopantothenoyl-L-cysteine. CTP + D-4'-Phosphopantothenate + L-Cysteine <=> CMP + Diphosphate + (R)-4'-Phosphopantothenoyl-L-cysteine (R04231, EC 6.3.2.5). Catalysed by phosphopantothenoylcysteine decarboxylase / phosphopantothenate---cysteine ligase: coaBC (PR017_17290).
(3) (R)-4'-Phosphopantothenoyl-L-cysteine <=> Pantetheine 4'-phosphate. (R)-4'-Phosphopantothenoyl-L-cysteine <=> Pantetheine 4'-phosphate + CO2 (R03269, EC 4.1.1.36). Catalysed by phosphopantothenoylcysteine decarboxylase / phosphopantothenate---cysteine ligase: coaBC.
(4) Pantetheine 4'-phosphate <=> Dephospho-CoA. ATP + Pantetheine 4'-phosphate <=> Diphosphate + Dephospho-CoA (R03035, EC 2.7.7.3). Catalysed by pantetheine-phosphate adenylyltransferase: coaD (PR017_06580).
(5) Dephospho-CoA <=> CoA. ATP + Dephospho-CoA <=> ADP + CoA (R00130, EC 2.7.1.24). Catalysed by dephospho-CoA kinase: coaE (PR017_15610).

Reaction sequence 26:
(1) GTP <=> (8S)-3',8-Cyclo-7,8-dihydroguanosine 5'-triphosphate. GTP + S-Adenosyl-L-methionine + Reduced acceptor <=> (8S)-3',8-Cyclo-7,8-dihydroguanosine 5'-triphosphate + 5'-Deoxyadenosine + L-Methionine + Acceptor (R09394, EC 4.1.99.22). Catalysed by GTP 3',8-cyclase: moaA (PR017_07900).
(2) (8S)-3',8-Cyclo-7,8-dihydroguanosine 5'-triphosphate <=> Precursor Z. (8S)-3',8-Cyclo-7,8-dihydroguanosine 5'-triphosphate + H2O <=> Precursor Z + Diphosphate (R11372, EC 4.6.1.17). Catalysed by cyclic pyranopterin monophosphate synthase: moaC (PR017_06700).
(3) Precursor Z <=> Molybdopterin. Precursor Z + 2 Thiocarboxy-[sulfur-carrier protein] <=> Molybdopterin + 2 Sulfur-carrier protein (R09395, EC 2.8.1.12). Catalysed by molybdopterin synthase catalytic subunit: PR017_04390.
(4) Molybdopterin <=> Adenylated molybdopterin. ATP + Molybdopterin <=> Diphosphate + Adenylated molybdopterin (R09726, EC 2.7.7.75). Catalysed by molybdopterin adenylyltransferase: moaB (PR017_02035).
(5) Adenylated molybdopterin <=> Molybdoenzyme molybdenum cofactor. Adenylated molybdopterin + Molybdate <=> Molybdoenzyme molybdenum cofactor + AMP + H2O (R09735, EC 2.10.1.1). Catalysed by molybdopterin molybdotransferase: PR017_06695.

Reaction sequence 27:
(1) IMP <=> N6-(1,2-Dicarboxyethyl)-AMP. GTP + IMP + L-Aspartate <=> GDP + Orthophosphate + N6-(1,2-Dicarboxyethyl)-AMP (R01135, EC 6.3.4.4). Catalysed by adenylosuccinate synthase: PR017_11175.
(2) N6-(1,2-Dicarboxyethyl)-AMP <=> AMP. N6-(1,2-Dicarboxyethyl)-AMP <=> Fumarate + AMP (R01083, EC 4.3.2.2). Catalysed by adenylosuccinate lyase: purB.
(3) AMP <=> ADP. ATP + AMP <=> 2 ADP (R00127, EC 2.7.4.3). Catalysed by adenylate kinase: PR017_05730.
(4) ADP <=> ATP. ATP + NDP <=> ADP + Nucleoside triphosphate (R00331, EC 2.7.4.6). Catalysed by nucleoside-diphosphate kinase: ndk.

Reaction sequence 28:
(1) Tetrahydrofolate <=> 5,10-Methylenetetrahydrofolate. Reaction R00945 (PR017_04610), as in step 4 of reaction sequence 20.
(2) 5,10-Methylenetetrahydrofolate <=> 5,10-Methenyltetrahydrofolate. 5,10-Methylenetetrahydrofolate + NADP+ <=> 5,10-Methenyltetrahydrofolate + NADPH (R01220, EC 1.5.1.5). Catalysed by methylenetetrahydrofolate dehydrogenase (NADP+) / methenyltetrahydrofolate cyclohydrolase: folD (PR017_01370).
(3) 5,10-Methenyltetrahydrofolate <=> 10-Formyltetrahydrofolate. 5,10-Methenyltetrahydrofolate + H2O <=> 10-Formyltetrahydrofolate + H+ (R01655, EC 3.5.4.9). Catalysed by methylenetetrahydrofolate dehydrogenase (NADP+) / methenyltetrahydrofolate cyclohydrolase: folD.
(4) 10-Formyltetrahydrofolate <=> Tetrahydrofolate. Tetrahydrofolate + Formate + ATP <=> ADP + Orthophosphate + 10-Formyltetrahydrofolate (R00943, EC 6.3.4.3). Catalysed by formate--tetrahydrofolate ligase: PR017_10310.

Reaction sequence 29:
(1) beta-D-Glucose 6-phosphate <=> D-Glucono-1,5-lactone 6-phosphate. Reaction R02736 (zwf), as in step 1 of reaction sequence 3.
(2) D-Glucono-1,5-lactone 6-phosphate <=> 6-Phospho-D-gluconate. Reaction R02035 (pgl), as in step 2 of reaction sequence 3.
(3) 6-Phospho-D-gluconate <=> 2-Dehydro-3-deoxy-6-phospho-D-gluconate. 6-Phospho-D-gluconate <=> 2-Dehydro-3-deoxy-6-phospho-D-gluconate + H2O (R02036, EC 4.2.1.12). Catalysed by phosphogluconate dehydratase: edd (PR017_01430).
(4) 2-Dehydro-3-deoxy-6-phospho-D-gluconate <=> D-Glyceraldehyde 3-phosphate + Pyruvate (R05605, EC 4.1.2.14). Catalysed by 2-dehydro-3-deoxyphosphogluconate aldolase / (4S)-4-hydroxy-2-oxoglutarate aldolase: PR017_12410.

Reaction sequence 30:
(1) alpha-D-Glucose <=> alpha-D-Glucose 6-phosphate. ATP + alpha-D-Glucose <=> ADP + alpha-D-Glucose 6-phosphate (R01786, EC 2.7.1.2). Catalysed by glucokinase: PR017_16390; glucokinase: PR017_24535. Alternatively: Polyphosphate + alpha-D-Glucose <=> Polyphosphate + alpha-D-Glucose 6-phosphate (R02189, EC 2.7.1.63). Catalysed by polyphosphate glucokinase: PR017_28275.
(2) alpha-D-Glucose 6-phosphate <=> D-Glucose 1-phosphate. D-Glucose 1-phosphate <=> alpha-D-Glucose 6-phosphate (R00959, EC 5.4.2.2). Catalysed by phosphoglucomutase: PR017_12260.
(3) D-Glucose 1-phosphate <=> UDP-glucose. UTP + D-Glucose 1-phosphate <=> Diphosphate + UDP-glucose (R00289, EC 2.7.7.9). Catalysed by UTP--glucose-1-phosphate uridylyltransferase: galU (PR017_12070), galU (PR017_21365).

Reaction sequence 31:
(1) Glycine + Lipoylprotein <=> [Protein]-S8-aminomethyldihydrolipoyllysine + CO2 (R03425, EC 1.4.4.2). Catalysed by glycine cleavage system P protein (glycine dehydrogenase): gcvP (PR017_07320).
(2) [Protein]-S8-aminomethyldihydrolipoyllysine + Tetrahydrofolate <=> Dihydrolipoylprotein + 5,10-Methylenetetrahydrofolate + Ammonia (R04125, EC 2.1.2.10). Catalysed by glycine cleavage system T protein (aminomethyltransferase): gcvT (PR017_07310), PR017_16595, PR017_16730.
(3) Dihydrolipoylprotein <=> Lipoylprotein. Dihydrolipoylprotein + NAD+ <=> Lipoylprotein + NADH + H+ (R03815, EC 1.8.1.4). Catalysed by dihydrolipoyl dehydrogenase: lpdA.
(4) From the substrate of step 2: Glycine + Tetrahydrofolate <=> Ammonia + 5,10-Methylenetetrahydrofolate. Glycine + Tetrahydrofolate + NAD+ <=> 5,10-Methylenetetrahydrofolate + Ammonia + CO2 + NADH + H+ (R01221, EC 1.4.1.27). Catalysed by glycine cleavage system P protein (glycine dehydrogenase): gcvP; dihydrolipoyl dehydrogenase: lpdA; glycine cleavage system T protein (aminomethyltransferase): gcvT, PR017_16595, PR017_16730; glycine cleavage system H protein: gcvH (PR017_07315).

Reaction sequence 32:
(1) 3-Methyl-2-oxobutanoic acid + Acetyl-CoA <=> alpha-Isopropylmalate. alpha-Isopropylmalate + CoA <=> Acetyl-CoA + 3-Methyl-2-oxobutanoic acid + H2O (R01213, EC 2.3.3.13). Catalysed by 2-isopropylmalate synthase: cimA (PR017_04150), leuA (PR017_10245).
(2) alpha-Isopropylmalate => (2R,3S)-3-Isopropylmalate. alpha-Isopropylmalate <=> 2-Isopropylmaleate + H2O (R03968, EC 4.2.1.33). Catalysed by 3-isopropylmalate/(R)-2-methylmalate dehydratase large subunit: leuC (PR017_14685); 3-isopropylmalate/(R)-2-methylmalate dehydratase small subunit: leuD (PR017_15270). Then: (2R,3S)-3-Isopropylmalate <=> 2-Isopropylmaleate + H2O (R04001, EC 4.2.1.33). Catalysed by 3-isopropylmalate/(R)-2-methylmalate dehydratase large subunit: leuC; 3-isopropylmalate/(R)-2-methylmalate dehydratase small subunit: leuD.
(3) (2R,3S)-3-Isopropylmalate <=> 4-Methyl-2-oxopentanoate. (2R,3S)-3-Isopropylmalate + NAD+ <=> (2S)-2-Isopropyl-3-oxosuccinate + NADH + H+ (R04426, EC 1.1.1.85). Catalysed by 3-isopropylmalate dehydrogenase: leuB (PR017_15520). Then: 4-Methyl-2-oxopentanoate + CO2 <=> (2S)-2-Isopropyl-3-oxosuccinate (R01652). Non-enzymatic.

This pathway is Metabolic pathways - Rhizobium tumorigenes.
KEGG pathway rtu01100
